AGORA2 Bifidobacterium animalis subsp lactis B420: Glycolysis/gluconeogenesis
Organism: Bifidobacterium animalis subsp lactis B420
23 reactions and 27 genes.

reaction | equation | compartment | EC | gene rule | PMID
alpha-D-Hexose 1-phosphate 1,6-phosphomutase | alpha-D-Hexose 1-phosphate <-> alpha-D-Hexose 6-phosphate | cytosol | - | WP_004218058.1 | -
alcohol dehydrogenase (ethanol) | Ethanol + NAD+ <-> Acetaldehyde + H+ + NADH | cytosol | 1.1.1.1, 1.1.1.71 | (WP_014482678.1 or W7Y_RS01890 or W7Y_RS00620) or (W7Y_RS00620 or WP_014482678.1 or W7Y_RS01890) | -
Enolase | D-Glycerate 2-phosphate <-> H2O + Phosphoenolpyruvate | cytosol | 4.2.1.11 | 1168290.3.1004_3.peg | -
Pyruvate Kinase | ADP + H+ + Phosphoenolpyruvate -> ATP + Pyruvate | cytosol | 2.7.1.40 | 1168290.3.971_36.peg | -
L-Lactate Dehydrogenase | L-lactate + NAD+ <-> H+ + NADH + Pyruvate | cytosol | 1.1.1.27 | (W7Y_RS06035 or WP_004218626.1 or W7Y_RS01605) or (W7Y_RS06035 or WP_004218626.1 or W7Y_RS01605) | -
fructose-1-phosphate kinase | ATP + D-Fructose 1-phosphate -> ADP + D-Fructose 1,6-bisphosphate + H+ | cytosol | 2.7.1.56 | WP_004218283.1 or W7Y_RS06705 | -
Fructose-Bisphosphate Aldolase | D-Fructose 1,6-bisphosphate <-> Dihydroxyacetone phosphate + Glyceraldehyde 3-phosphate | cytosol | 4.1.2.13 | 1168290.3.123_5.peg | -
Triose-Phosphate Isomerase | Dihydroxyacetone phosphate <-> Glyceraldehyde 3-phosphate | cytosol | 5.3.1.1 | 1168290.3.840_45.peg | -
Glyceraldehyde-3-Phosphate Dehydrogenase | Glyceraldehyde 3-phosphate + NAD+ + phosphate <-> 3-Phospho-D-glyceroyl phosphate + H+ + NADH | cytosol | 1.2.1.12, 1.2.1.59 | - | -
Phosphoglycerate Kinase | 3-Phospho-D-glycerate + ATP <-> 3-Phospho-D-glyceroyl phosphate + ADP | cytosol | 2.7.2.3 | 1168290.3.841_30.peg | -
aldose 1-epimerase (glucose), reversible | beta D-glucose <-> D-glucose | cytosol | 5.1.3.3 | WP_012619819.1 | -
Hexokinase (D-Glucose:ATP) | ATP + D-glucose -> ADP + D-Glucose 6-phosphate + H+ | cytosol | 2.7.1.1, 2.7.1.2 | - | -
alpha-D-Glucose 6-phosphate ketol-isomerase | D-Glucose 6-phosphate <-> beta-D-glucose 6-phosphate | cytosol | 5.3.1.9 | W7Y_RS01465 or WP_004268405.1 | -
beta-D-Glucose 6-phosphate ketol-isomerase | beta-D-glucose 6-phosphate <-> D-Fructose 6-phosphate | cytosol | 5.3.1.9 | W7Y_RS01465 or WP_004268405.1 | -
Phosphofructokinase | ATP + D-Fructose 6-phosphate -> ADP + D-Fructose 1,6-bisphosphate + H+ | cytosol | 2.7.1.11 | - | -
Glucose-6-Phosphate Isomerase | D-Glucose 6-phosphate <-> D-Fructose 6-phosphate | cytosol | 5.3.1.9 | 1168290.3.295_27.peg | -
phosphoglucomutase | beta D-Glucose 1-phosphate <-> beta-D-glucose 6-phosphate | cytosol | 5.4.2.2 | WP_004218058.1 or WP_004218058.1 | -
Phosphoglucomutase | D-Glucose 1-phosphate <-> D-Glucose 6-phosphate | cytosol | 5.4.2.2, 5.4.2.5, 5.4.2.8 | (W7Y_RS02120 or W7Y_RS04950) or WP_004218058.1 | -
glucose-1-phosphate adenylyltransferase | ATP + D-Glucose 1-phosphate + H+ -> ADP alpha-D-glucoside(2-) + Diphosphate | cytosol | 2.7.7.27 | (WP_004217843.1 or W7Y_RS04525) and unknown gene | -
pyruvate dehydrogenase (dihydrolipoamide dehydrogenase) | dihydrolipoamide + NAD+ -> H+ + lipoamide + NADH | cytosol | 1.8.1.4 | WP_004218108.1 or W7Y_RS03470 | -
Phosphofructokinase | ATP + D-Tagatose 6-phosphate -> ADP + H+ + D-Tagatose 1,6-biphosphate | cytosol | 2.7.1.11 | WP_004218283.1 or W7Y_RS06705 | -
Phosphoglycerate Mutase | D-Glycerate 2-phosphate <-> 3-Phospho-D-glycerate | cytosol | 5.4.2.1, 5.4.2.11, 5.4.2.12 | 1168290.3.448_33.peg or 1168290.3.748_33.peg | -
D-Glycerate-3-phosphate phosphohydrolase | 3-Phospho-D-glycerate + H2O -> D-glycerate + phosphate | cytosol | - | W7Y_RS03615 | -